AGORA2 Streptococcus agalactiae STIR CD 23, a genome-scale metabolic model of Streptococcus agalactiae STIR CD 23: subsystems with one or two reactions

1. 4-oxalocrotonate tautomerase, EC 5.3.2.6
   2-Hydroxymuconate <-> 4-Oxalocrotonate  (cytosol)
   Genes: SAG0127_RS120265
2. 4-carboxymuconolactone decarboxylase, EC 4.1.1.44
   2-Carboxy-2,5-dihydro-5-oxofuran-2-acetate + H+ -> 5-Oxo-4,5-dihydrofuran-2-acetate + CO2  (cytosol)
   Genes: SAG0127_RS118125 or QOR44_RS02390 [WP_000660666.1]
Subsystem: Benzoate degradation

1. 2-Isopentenyl-diphosphate:ATP delta2-isopentenyltransferase
   ATP + Dimethylallyl diphosphate + H+ <-> Isopentenyladenosine-5-triphosphate + Diphosphate  (cytosol)
   Genes: SAG0127_RS120445 or WP_000690159.1
2. 2-Isopentenyl-diphosphate:ADP delta2-isopentenyltransferase
   ADP + Dimethylallyl diphosphate + H+ <-> Isopnetenyladenosine-5-diphosphate + Diphosphate  (cytosol)
   Genes: SAG0127_RS120445 or WP_000690159.1
Subsystem: Zeatin biosynthesis

1. (3S)-3-Hydroxyacyl-CoA:NAD+ oxidoreductase
   (Hydroxymethylphenyl)succinyl-CoA + NAD+ <-> Benzoylsuccinyl-CoA + H+ + NADH  (cytosol)
   Genes: SAG0127_RS113035
2. 4-Carboxymethyl-4-methylbut-2-en-1,4-olide methylmutase
   4-Methylmuconolactone <-> 3-Methylmuconolactone  (cytosol)
   Genes: WP_001182531.1
Subsystem: Toluene degradation

1. 3-Hydroxypropionyl-CoA hydro-lyase
   3-hydroxypropanoyl-CoA(4-) <-> H2O + acryloyl-CoA(4-)  (cytosol)
   Genes: WP_000667368.1
Subsystem: Carbon fixation pathways in prokaryotes

1. 4-Nitrophenyl phosphate phosphohydrolase, EC 3.1.3.1, 3.1.3.2, 3.1.3.41
   4-nitrophenyl phosphate(2-) + H2O -> H+ + phosphate + 4-Hydroxynitrobenzene, p-Nitrophenol  (cytosol)
   Genes: QOR44_RS06790 [WP_000721261.1]
2. Mandelonitrile benzaldehyde-lyase
   Benzaldehyde cyanohydrin <-> Benzaldehyde + hydrogen cyanide  (cytosol)
   Genes: WP_000934325.1
Subsystem: Aminobenzoate degradation

1. CMP-N-acetylneuraminate:alpha-N-acetylneuraminyl-2,3-beta-D-galactoside alpha-2,8-N-acetylneuraminyltransferase
   CMP-N-acetyl-beta-neuraminate(2-) + alpha-N-acetylneuraminosyl-(2->3)-beta-D-galactosyl-(1->4)-beta-D-glucosylceramide(1-) <-> CMP + GD3 + H+  (cytosol)
   Genes: SAG0127_RS115085
2. CMP-N-acetylneuraminate:alpha-N-acetylneuraminyl-2,3-beta-D-galactoside alpha-2,8-N-acetylneuraminyltransferase
   alpha-N-Acetylneuraminyl-2,3-beta-D-galactosyl-R + CMP-N-acetyl-beta-neuraminate(2-) <-> alpha-N-Acetylneuraminyl-2,8-alpha-N-acetylneuraminyl-2,3-beta-D- galactosyl-R + CMP + H+  (cytosol)
   Genes: SAG0127_RS115085
Subsystem: N-glycan degradation

1. L-ascorbate 6-phosphate lactonase, EC 3.1.1.-
   L-ascorbate-6-phosphate + H2O -> 3-keto-L-gulonate-6-phosphate + H+  (cytosol)
   Genes: SAG0127_RS111385
2. galactarate dehydratase, EC 4.2.1.42
   D-Galactarate -> 5-Dehydro-4-deoxy-D-glucarate + H2O  (cytosol)
   Genes: SAG0127_RS113995 or SAG0127_RS114765 or WP_000134281.1
Subsystem: Ascorbate and aldarate metabolism

1. biotin-carboxyl-carrier-protein:carbon-dioxide ligase (ADP-forming)
   Holocarboxylase (biotin covalent bound to Lys residue of apoC) + ATP + Bicarbonate -> ADP + Carboxybiotin-carboxyl-carrier protein + H+ + phosphate  (cytosol)
   Genes: (unknown gene and SAG0127_RS113605 and SAG0127_RS113595 and SAG0127_RS112380) or WP_001084008.1
2. Biotin synthase, EC 2.8.1.6
   S-Adenosyl-L-methionine + Dethiobiotin + Sulfur -> Biotin + 5-Deoxyadenosine + H+ + L-methionine  (cytosol)
   Genes: 1154851.3.163.peg
Subsystem: Biotin metabolism

1. biuret amidohydrolase
   Biuret + H2O <-> Allophanate + Ammonium  (cytosol)
   Genes: WP_000594935.1 or def [WP_001272875.1] or SAG0127_RS114340 or SAG0127_RS111595
2. Biuret amidohydrolase
   Biuret + H2O + H+ <-> CO2 + Ammonium + Urea  (cytosol)
   Genes: SAG0127_RS111595 or SAG0127_RS114340 or def [WP_001272875.1] or WP_000594935.1
Subsystem: Atrazine degradation

1. (3S)-citryl-CoA oxaloacetate-lyase (acetyl-CoA-forming)
   (3S)-Citryl-CoA <-> Acetyl-CoA + H+ + Oxaloacetate  (cytosol)
   Genes: WP_000134312.1 or SAG0127_RS117535
2. methyloxaloacetate carboxy-lyase (2-oxobutanoate-forming)
   2-Oxobutanoate + CO2 <-> H+ + Methyloxaloacetate  (cytosol)
   Genes: WP_000348826.1 or SAG0127_RS114295
Subsystem: C5-branched dibasic acid metabolism

1. 3alpha,7alpha,24-trihydroxy-5beta-cholestanoyl-CoA oxidoreductase (NAD)
   25(S)-trihydroxycoprostanoyl-CoA + NAD+ <-> 3a,7a-Dihydroxy-5b-24-oxocholestanoyl-CoA + H+ + NADH  (cytosol)
   Genes: SAG0127_RS113035
Subsystem: Steroid metabolism

1. glutamyl-tRNA reductase, EC 1.2.1.70
   L-Glutamyl-tRNA(Glu) + H+ + NADPH -> L-Glutamate 1-semialdehyde + NADP+ + tRNA (Glu)  (cytosol)
2. Glutamyl-tRNA synthetase, EC 6.1.1.17
   ATP + L-glutamate + tRNA (Glu) -> AMP + L-Glutamyl-tRNA(Glu) + Diphosphate  (cytosol)
   Genes: SAG0127_RS115855
Subsystem: tRNA Charging

1. Sphingomyelin Phosphodiesterase, EC 3.1.4.12
   H2O + sphingomyelin betaine -> choline phosphate(1-) + N-acylsphingosine + H+  (cytosol)
   Genes: SAG0127_RS116660 or WP_000033928.1
Subsystem: Sphingolipid metabolism

1. Propanoyl Coenzyme A C-Acyltransferase cytosolic
   3a,7a-Dihydroxy-5b-24-oxocholestanoyl-CoA + CoA -> chenodeoxycholoyl coenzyme a + Propanoyl-CoA  (cytosol)
   Genes: WP_000136503.1
2. Alcohol Dehydrogenase Bile Acid Biosynthesis
   NAD+ + 5beta-cholestane-3alpha,7alpha,26-triol <-> H+ + NADH + 3alpha,7alpha-dihydroxy-5beta-cholestan-26-al  (cytosol)
   Genes: SAG0127_RS111855 or SAG0127_RS111860 or QOR44_RS07990 [WP_001200719.1]
Subsystem: Bile acid synthesis

1. isochorismatase, EC 3.3.2.1
   H2O + Isochorismate -> 2,3-Dihydro-2,3-dihydroxybenzoate + Pyruvate  (cytosol)
   Genes: WP_000158740.1 or SAG0127_RS113100 or WP_000128173.1
Subsystem: Biosynthesis of siderophore group nonribosomal peptides

1. 3-deoxy-manno-octulosonate cytidylyltransferase, EC 2.7.7.38
   CTP + 3-Deoxy-D-manno-2-octulosonate -> CMP-3-deoxy-D-manno-octulosonate + Diphosphate  (cytosol)
   Genes: SAG0127_RS111645 or WP_000664683.1
2. dTDP-4-dehydrorhamnose reductase, reversible, EC 1.1.1.133
   dTDP-4-dehydro-6-deoxy-L-mannose(2-) + H+ + NADPH <-> dTDP-L-rhamnose + NADP+  (cytosol)
   Genes: SAG0127_RS114805 or SAG0127_RS114805
Subsystem: Lipopolysaccharide biosynthesis

1. [Protein]-L-serine epimerase
   Protein serine <-> [Protein]-D-serine  (cytosol)
   Genes: SAG0127_RS119365 or WP_000378349.1
2. ATP:protein-L-histidine N(pi)-phosphotransferase
   ATP + Protein histidine -> ADP + H+ + Protein N-pros-phosphohistidine  (cytosol)
   Genes: WP_000047534.1 or SAG0127_RS115520
Subsystem: Histone phosphorylation

1. cis-2-Methyl-5-isopropylhexa-2,5-dienal dehydrogenase
   cis-2-Methyl-5-isopropylhexa-2,5-dienal + H2O + NAD+ <-> cis-2-Methyl-5-isopropylhexa-2,5-dienoic acid + 2 H+ + NADH  (cytosol)
   Genes: SAG0127_RS120140 or WP_000542450.1
2. trans-2-Methyl-5-isopropylhexa-2,5-dienal dehydrogenase
   H2O + NAD+ + trans-2-Methyl-5-isopropylhexa-2,5-dienal <-> 2 H+ + NADH + trans-2-Methyl-5-isopropylhexa-2,5-dienoic acid  (cytosol)
   Genes: SAG0127_RS120140 or WP_000542450.1
Subsystem: Limonene and pinene degradation

1. N-Methyl-2-oxoglutaramate methylamidohydrolase
   H2O + N-Methyl-2-oxoglutaramate <-> 2-Oxoglutarate + methylammonium  (cytosol)
   Genes: WP_000231328.1 or WP_000824616.1 or WP_000392202.1
Subsystem: Primary amine metabolism

1. ITP oxaloacetate carboxy lyase adding ITP phosphoenolpyruvate forming, irreversible
   ITP(3-) + Oxaloacetate -> CO2 + IDP(3-) + Phosphoenolpyruvate  (cytosol)
   Genes: SAG0127_RS120200 or WP_000595814.1
Subsystem: Citric acid cycle

1. Oxaloacetate Decarboxylase, EC 1.1.1.38, 1.1.1.40, 4.1.1.-, 4.1.1.3
   H+ + Oxaloacetate -> CO2 + Pyruvate  (cytosol)
   Genes: WP_000348826.1 or SAG0127_RS114295
2. ATP:(R)-Glycerate 3-Phosphotransferase Ec:2.7.1.31
   ATP + D-glycerate -> 3-Phospho-D-glycerate + ADP + H+  (cytosol)
   Genes: SAG0127_RS112550 or WP_000869908.1 or SAG0127_RS0110420
Subsystem: Unassigned

1. (Z)-phenylacetaldehyde-oxime hydro-lyase
   (Z)-Phenylacetaldehyde oxime <-> Benzyl cyanide + H2O  (cytosol)
   Genes: WP_000369171.1 or SAG0127_RS112980 or WP_000625941.1
Subsystem: Cyanoamino acid metabolism

1. Inorganic Diphosphatase, EC 3.6.1.1
   H2O + Diphosphate -> H+ + 2 phosphate  (cytosol)
   Genes: SAG0127_RS114665 or QOR44_RS06870 [WP_000036019.1]
Subsystem: Oxidative phosphorylation

1. RE1944, EC 2.3.1.65
   ATP + Lipoate <-> lipoyl-AMP(1-) + Diphosphate  (cytosol)
   Genes: SAG0127_RS112135 or SAG0127_RS120165
Subsystem: Lipoate metabolism

1. Se-Adenosylselenohomocysteine Hydrolase, EC 3.3.1.1
   H2O + Se-Adenosylselenohomocysteine -> Adenosine + Selenohomocysteine  (cytosol)
   Genes: WP_000128173.1 or WP_000158740.1 or SAG0127_RS113100
2. Selenate Adenylyltransferase, EC 2.7.7.4
   ATP + H+ + selenate -> Adenylylselenate + Diphosphate  (cytosol)
   Genes: WP_000802346.1
Subsystem: Selenoamino acid metabolism

1. Superoxide Dismutase, EC 1.15.1.1
   2 H+ + 2 superoxide -> Hydrogen peroxide + O2  (cytosol)
   Genes: SAG0127_RS112575
2. hydrogen peroxide reductase (thioredoxin), EC 1.11.1.7
   Hydrogen peroxide + Reduced thioredoxin -> 2 H2O + Oxidized thioredoxin  (cytosol)
   Genes: SAG0127_RS112850
Subsystem: ROS detoxification

1. Hypotaurine:NAD+ Oxidoreductase
   H2O + Hypotaurine + NAD+ <-> H+ + NADH + Taurine  (cytosol)
   Genes: WP_000043879.1
2. L-arginine:taurine amidinotransferase
   L-arginine + Taurine <-> Ornithine + Taurocyamine  (cytosol)
   Genes: SAG0127_RS111960 or fsa [WP_000873297.1] or SAG0127_RS111065 or SAG0127_RS111430
Subsystem: Taurine and hypotaurine metabolism

1. triphosphoribosyl-dephospho-CoA synthase
   ATP + Dephospho-CoA + H+ <-> Adenine + 2-(5-triphosphoribosyl)-3-dephospho-CoA  (cytosol)
   Genes: QOR44_RS02145 [WP_000156042.1] or SAG0127_RS119435 or upp [WP_000514490.1] or SAG0127_RS114500
2. Peptide-methionine thioredoxin-disulfide S-oxidoreductase
   H2O + Peptide-L-methionine + Oxidized thioredoxin <-> Peptide-L-methionine (R)-S-oxide + Reduced thioredoxin  (cytosol)
   Genes: SAG0127_RS116255
Subsystem: Others

1. ATP:Pantothenate 4-Phosphotransferase, EC 2.7.1.33
   N-[(R)-pantothenoyl]-L-cysteinate + ATP <-> N-((R)-4-Phosphopantothenoyl)-L-cysteine + ADP + H+  (cytosol)
   Genes: SAG0127_RS116165
Subsystem: CoA catabolism